One subsystem of Eucalyptus_grandis_SEED_model (dengxiao01/model_contorl), a genome-scale metabolic model of Eucalyptus grandis: 6 reactions and 6 genes.
The model file names no subsystems; reactions are grouped by the subsystem or pathway that their identifiers have in BiGG, VMH, KEGG or MetaCyc, so a group may be only a fragment of its pathway.

reaction | equation | compartment | EC | gene rule | PMID
Feruloyl-CoA:tyramine N-(hydroxycinnamoyl)transferase | Feruloyl-CoA + Tyramine -> CoA + H+ + N-Feruloyltyramine | cytosol_0 | 2.3.1.110 | unknown gene | -
acyl-coa thiolase (c18:1(c9)) | H2O + cis-octadec-9-enoyl-coa -> CoA + H+ + Oleate | peroxisome_0 | 3.1.2.-, 3.1.2.2 | Eucgr.E00141.1 | -
RXN-1103 | NADPH + O2 + H+ + 4-Coumarate -> H2O + NADP + Caffeate | cytosol_0 | - | Eucgr.A02185.1 or Eucgr.G03199.1 or Eucgr.A02190.1 or Eucgr.A02188.1 | -
RXN-1103 | NADPH + O2 + H+ + 4-Coumarate -> H2O + NADP + Caffeate | endoplasmic_Reticulum_0 | - | Eucgr.A02185.1 or Eucgr.G03199.1 or Eucgr.A02190.1 or Eucgr.A02188.1 | -
RXN-2121 | NADP + (9Z)-18-hydroxyoctadec-9-enoate <-> NADPH + H+ + 18-Oxooleate | cytosol_0 | 1.1.1.- | Eucgr.F03132.1 | -
RXN-2122 | H2O + NADP + 18-Oxooleate <-> NADPH + 2 H+ + 1,18-9Z-octadecenedioic acid | cytosol_0 | 1.2.1.- | unknown gene | -

Subsystem: suberin monomers biosynthesis